One subsystem of 1639.993 (emmamglass/PATHGENN), a genome-scale metabolic model of Listeria monocytogenes: 11 reactions and 13 genes.
The model file names no subsystems; reactions are grouped by the subsystem or pathway that their identifiers have in BiGG, VMH, KEGG or MetaCyc, so a group may be only a fragment of its pathway.
Gene identifiers with a prefix, such as lmo:lmo0569, appear to be sequence matches in KEGG and can belong to other species.

- ATP + PRPP → Phosphoribosyl-ATP + PPi + H+ in the cytosol. Phosphoribosyladenosine Triphosphate:Pyrophosphate Phosphoribosyltransferase (EC 2.4.2.17), encoded by lmo:lmo0569 or lmo:lmo0568.
- H2O + Phosphoribosyl-ATP → PPi + 2 H+ + Phosphoribosyl-AMP in the cytosol. Phosphoribosyl-Atp Pyrophosphatase (EC 3.6.1.31), encoded by lmo:lmo0561.
- Phosphoribosyl-AMP + H2O ⇌ phosphoribosylformiminoaicar-phosphate in the cytosol. 1-(5-phospho-D-ribosyl)-AMP 1,6-hydrolase (EC 3.5.4.19), encoded by lmt:LMRG_00244.
- phosphoribosylformiminoaicar-phosphate ⇌ phosphoribulosylformimino-AICAR-phosphate in the cytosol. 1-(5-Phosphoribosyl)-5-[(5-Phosphoribosylamino)Methylideneamino]Imidazole-4-Carboxamide Ketol-Isomerase (EC 5.3.1.16), encoded by cbae:COR50_10460 or lmt:LMRG_00246.
- phosphoribulosylformimino-AICAR-phosphate + L-Glutamine → D-erythro-imidazol-glycerol-phosphate + L-Glutamate + H+ + AICAR in the cytosol. GLUTAMIDOTRANS-RXN (EC 2.4.2.-, 4.1.3.-, 4.3.2.10), encoded by lmt:LMRG_00247 or lmo:lmo0563.
- imidazole acetol-phosphate + L-Glutamate ⇌ 2-Oxoglutarate + L-histidinol-phosphate in the cytosol. 5-Amino-2-oxopentanoate:2-oxoglutarate aminotransferase (EC 2.6.1.9), encoded by lmt:LMRG_01072.
- L-histidinol-phosphate + H2O → L-Histidinol + Phosphate in the cytosol. HISTIDPHOS-RXN (EC 3.1.3.15), encoded by lmt:LMRG_00252.
- NAD + L-Histidinol ⇌ NADH + H+ + L-Histidinal in the cytosol. Histidinol dehydrogenase (EC 1.1.1.23), encoded by lmt:LMRG_00249.
- L-Histidinal + H2O + NAD ⇌ L-Histidine + NADH + 2 H+ in the cytosol. Histidinal dehydrogenase (EC 1.1.1.23), encoded by lmt:LMRG_00249.
- D-erythro-imidazol-glycerol-phosphate → H2O + imidazole acetol-phosphate in the cytosol. D-erythro-1-(Imidazol-4-yl)glycerol 3-phosphate hydro-lyase (EC 4.2.1.19), encoded by lmo:lmo0566.
- 4-Imidazolone-5-propanoate + H2O → N-Formimino-L-glutamate in the cytosol. 4-imidazolone-5-propanoate amidohydrolase (EC 3.5.2.7), encoded by eoc:CE10_0721.

Subsystem: Histidine metabolism